tarmodelcandida (hongzhonglu/AlphaGEM): Transport [erm, gm]
Organism: an organism or community that the file does not name
41 reactions and 3 genes.

1. diglyceride (1-16:0, 2-16:1) transport, ER membrane-Golgi membrane
   diglyceride (1-16:0, 2-16:1) [erm] <-> diglyceride (1-16:0, 2-16:1) [gm]

2. diglyceride (1-16:1, 2-16:1) transport, ER membrane-Golgi membrane
   diglyceride (1-16:1, 2-16:1) [erm] <-> diglyceride (1-16:1, 2-16:1) [gm]

3. diglyceride (1-18:0, 2-16:1) transport, ER membrane-Golgi membrane
   diglyceride (1-18:0, 2-16:1) [erm] <-> diglyceride (1-18:0, 2-16:1) [gm]

4. diglyceride (1-18:1, 2-16:1) transport, ER membrane-Golgi membrane
   diglyceride (1-18:1, 2-16:1) [erm] <-> diglyceride (1-18:1, 2-16:1) [gm]

5. diglyceride (1-16:0, 2-18:1) transport, ER membrane-Golgi membrane
   diglyceride (1-16:0, 2-18:1) [erm] <-> diglyceride (1-16:0, 2-18:1) [gm]

6. diglyceride (1-16:1, 2-18:1) transport, ER membrane-Golgi membrane
   diglyceride (1-16:1, 2-18:1) [erm] <-> diglyceride (1-16:1, 2-18:1) [gm]

7. diglyceride (1-18:0, 2-18:1) transport, ER membrane-Golgi membrane
   diglyceride (1-18:0, 2-18:1) [erm] <-> diglyceride (1-18:0, 2-18:1) [gm]

8. diglyceride (1-18:1, 2-18:1) transport, ER membrane-Golgi membrane
   diglyceride (1-18:1, 2-18:1) [erm] <-> diglyceride (1-18:1, 2-18:1) [gm]

9. phosphatidate (1-16:0, 2-16:1) transport, ER membrane-Golgi membrane
   phosphatidate (1-16:0, 2-16:1) [erm] <-> phosphatidate (1-16:0, 2-16:1) [gm]

10. phosphatidate (1-16:1, 2-16:1) transport, ER membrane-Golgi membrane
   phosphatidate (1-16:1, 2-16:1) [erm] <-> phosphatidate (1-16:1, 2-16:1) [gm]

11. phosphatidate (1-18:0, 2-16:1) transport, ER membrane-Golgi membrane
   phosphatidate (1-18:0, 2-16:1) [erm] <-> phosphatidate (1-18:0, 2-16:1) [gm]

12. phosphatidate (1-18:1, 2-16:1) transport, ER membrane-Golgi membrane
   phosphatidate (1-18:1, 2-16:1) [erm] <-> phosphatidate (1-18:1, 2-16:1) [gm]

13. phosphatidate (1-16:0, 2-18:1) transport, ER membrane-Golgi membrane
   phosphatidate (1-16:0, 2-18:1) [erm] <-> phosphatidate (1-16:0, 2-18:1) [gm]

14. phosphatidate (1-16:1, 2-18:1) transport, ER membrane-Golgi membrane
   phosphatidate (1-16:1, 2-18:1) [erm] <-> phosphatidate (1-16:1, 2-18:1) [gm]

15. phosphatidate (1-18:0, 2-18:1) transport, ER membrane-Golgi membrane
   phosphatidate (1-18:0, 2-18:1) [erm] <-> phosphatidate (1-18:0, 2-18:1) [gm]

16. phosphatidate (1-18:1, 2-18:1) transport, ER membrane-Golgi membrane
   phosphatidate (1-18:1, 2-18:1) [erm] <-> phosphatidate (1-18:1, 2-18:1) [gm]

17. 1-phosphatidyl-1D-myo-inositol (1-16:0, 2-16:1) transport, ER membrane-Golgi membrane
   1-phosphatidyl-1D-myo-inositol (1-16:0, 2-16:1) [erm] <-> 1-phosphatidyl-1D-myo-inositol (1-16:0, 2-16:1) [gm]

18. 1-phosphatidyl-1D-myo-inositol (1-16:1, 2-16:1) transport, ER membrane-Golgi membrane
   1-phosphatidyl-1D-myo-inositol (1-16:1, 2-16:1) [erm] <-> 1-phosphatidyl-1D-myo-inositol (1-16:1, 2-16:1) [gm]

19. 1-phosphatidyl-1D-myo-inositol (1-18:0, 2-16:1) transport, ER membrane-Golgi membrane
   1-phosphatidyl-1D-myo-inositol (1-18:0, 2-16:1) [erm] <-> 1-phosphatidyl-1D-myo-inositol (1-18:0, 2-16:1) [gm]

20. 1-phosphatidyl-1D-myo-inositol (1-18:1, 2-16:1) transport, ER membrane-Golgi membrane
   1-phosphatidyl-1D-myo-inositol (1-18:1, 2-16:1) [erm] <-> 1-phosphatidyl-1D-myo-inositol (1-18:1, 2-16:1) [gm]

21. 1-phosphatidyl-1D-myo-inositol (1-16:0, 2-18:1) transport, ER membrane-Golgi membrane
   1-phosphatidyl-1D-myo-inositol (1-16:0, 2-18:1) [erm] <-> 1-phosphatidyl-1D-myo-inositol (1-16:0, 2-18:1) [gm]

22. 1-phosphatidyl-1D-myo-inositol (1-16:1, 2-18:1) transport, ER membrane-Golgi membrane
   1-phosphatidyl-1D-myo-inositol (1-16:1, 2-18:1) [erm] <-> 1-phosphatidyl-1D-myo-inositol (1-16:1, 2-18:1) [gm]

23. 1-phosphatidyl-1D-myo-inositol (1-18:0, 2-18:1) transport, ER membrane-Golgi membrane
   1-phosphatidyl-1D-myo-inositol (1-18:0, 2-18:1) [erm] <-> 1-phosphatidyl-1D-myo-inositol (1-18:0, 2-18:1) [gm]

24. 1-phosphatidyl-1D-myo-inositol (1-18:1, 2-18:1) transport, ER membrane-Golgi membrane
   1-phosphatidyl-1D-myo-inositol (1-18:1, 2-18:1) [erm] <-> 1-phosphatidyl-1D-myo-inositol (1-18:1, 2-18:1) [gm]

25. phosphatidyl-L-serine (1-16:0, 2-16:1) transport, ER membrane-Golgi membrane
   phosphatidyl-L-serine (1-16:0, 2-16:1) [erm] <-> phosphatidyl-L-serine (1-16:0, 2-16:1) [gm]
   Genes: A0A1D8PDD2 or A0A1D8PLQ7

26. phosphatidyl-L-serine (1-16:1, 2-16:1) transport, ER membrane-Golgi membrane
   phosphatidyl-L-serine (1-16:1, 2-16:1) [erm] <-> phosphatidyl-L-serine (1-16:1, 2-16:1) [gm]
   Genes: A0A1D8PDD2 or A0A1D8PLQ7

27. phosphatidyl-L-serine (1-18:0, 2-16:1) transport, ER membrane-Golgi membrane
   phosphatidyl-L-serine (1-18:0, 2-16:1) [erm] <-> phosphatidyl-L-serine (1-18:0, 2-16:1) [gm]
   Genes: A0A1D8PDD2 or A0A1D8PLQ7

28. phosphatidyl-L-serine (1-18:1, 2-16:1) transport, ER membrane-Golgi membrane
   phosphatidyl-L-serine (1-18:1, 2-16:1) [erm] <-> phosphatidyl-L-serine (1-18:1, 2-16:1) [gm]
   Genes: A0A1D8PDD2 or A0A1D8PLQ7

29. phosphatidyl-L-serine (1-16:0, 2-18:1) transport, ER membrane-Golgi membrane
   phosphatidyl-L-serine (1-16:0, 2-18:1) [erm] <-> phosphatidyl-L-serine (1-16:0, 2-18:1) [gm]
   Genes: A0A1D8PDD2 or A0A1D8PLQ7

30. phosphatidyl-L-serine (1-16:1, 2-18:1) transport, ER membrane-Golgi membrane
   phosphatidyl-L-serine (1-16:1, 2-18:1) [erm] <-> phosphatidyl-L-serine (1-16:1, 2-18:1) [gm]
   Genes: A0A1D8PDD2 or A0A1D8PLQ7

31. phosphatidyl-L-serine (1-18:0, 2-18:1) transport, ER membrane-Golgi membrane
   phosphatidyl-L-serine (1-18:0, 2-18:1) [erm] <-> phosphatidyl-L-serine (1-18:0, 2-18:1) [gm]
   Genes: A0A1D8PDD2 or A0A1D8PLQ7

32. phosphatidyl-L-serine (1-18:1, 2-18:1) transport, ER membrane-Golgi membrane
   phosphatidyl-L-serine (1-18:1, 2-18:1) [erm] <-> phosphatidyl-L-serine (1-18:1, 2-18:1) [gm]
   Genes: A0A1D8PDD2 or A0A1D8PLQ7

33. phosphatidylethanolamine (1-16:0, 2-16:1) transport, Golgi membrane-ER membrane
   phosphatidylethanolamine (1-16:0, 2-16:1) [gm] <-> phosphatidylethanolamine (1-16:0, 2-16:1) [erm]
   Genes: Q5ADR3

34. phosphatidylethanolamine (1-16:1, 2-16:1) transport, Golgi membrane-ER membrane
   phosphatidylethanolamine (1-16:1, 2-16:1) [gm] <-> phosphatidylethanolamine (1-16:1, 2-16:1) [erm]
   Genes: Q5ADR3

35. phosphatidylethanolamine (1-18:0, 2-16:1) transport, Golgi membrane-ER membrane
   phosphatidylethanolamine (1-18:0, 2-16:1) [gm] <-> phosphatidylethanolamine (1-18:0, 2-16:1) [erm]
   Genes: Q5ADR3

36. phosphatidylethanolamine (1-18:1, 2-16:1) transport, Golgi membrane-ER membrane
   phosphatidylethanolamine (1-18:1, 2-16:1) [gm] <-> phosphatidylethanolamine (1-18:1, 2-16:1) [erm]
   Genes: Q5ADR3

37. phosphatidylethanolamine (1-16:0, 2-18:1) transport, Golgi membrane-ER membrane
   phosphatidylethanolamine (1-16:0, 2-18:1) [gm] <-> phosphatidylethanolamine (1-16:0, 2-18:1) [erm]
   Genes: Q5ADR3

38. phosphatidylethanolamine (1-16:1, 2-18:1) transport, Golgi membrane-ER membrane
   phosphatidylethanolamine (1-16:1, 2-18:1) [gm] <-> phosphatidylethanolamine (1-16:1, 2-18:1) [erm]
   Genes: Q5ADR3

39. phosphatidylethanolamine (1-18:0, 2-18:1) transport, Golgi membrane-ER membrane
   phosphatidylethanolamine (1-18:0, 2-18:1) [gm] <-> phosphatidylethanolamine (1-18:0, 2-18:1) [erm]
   Genes: Q5ADR3

40. phosphatidylethanolamine (1-18:1, 2-18:1) transport, Golgi membrane-ER membrane
   phosphatidylethanolamine (1-18:1, 2-18:1) [gm] <-> phosphatidylethanolamine (1-18:1, 2-18:1) [erm]
   Genes: Q5ADR3

41. Probable phospholipid-transporting ATPase DNF3 (EC 3.6.3.1) (Aminophospholipid translocase) (APT) (Phospholipid translocase) (PLT)
   H2O [erm] + ATP [erm] + phospholipid [erm] -> H+ [erm] + phosphate [erm] + phospholipid [gm] + ADP [erm]
   Genes: A0A1D8PLQ7
   Note: added after new annotation (PR #142)

Genes: A0A1D8PDD2, A0A1D8PLQ7, Q5ADR3